Heme degradation in Homo sapiens
Subsystem of ecModel_batch (SysBioChalmers/EnzymeConstrained_humanModels), a genome-scale metabolic model of Homo sapiens. It holds 3 reactions and 2 genes.

1. Heme Oxygenase 1 (arm)
   5 H+ + heme + 3 NADPH + 3 O2 => pmet_HOXG  (cytosol)
   Genes: HMOX1 or HMOX2

2. Heme Oxygenase 1 (No1)
   pmet_HOXG [cytosol] + 0.0047646 prot_P09601 [extracellular] => biliverdin [cytosol] + CO [cytosol] + Fe2+ [cytosol] + 3 H2O [cytosol] + 3 NADP+ [cytosol]
   Genes: HMOX1

3. Heme Oxygenase 1 (No2)
   pmet_HOXG [cytosol] + 0.0047646 prot_P30519 [extracellular] => biliverdin [cytosol] + CO [cytosol] + Fe2+ [cytosol] + 3 H2O [cytosol] + 3 NADP+ [cytosol]
   Genes: HMOX2